O-glycan degradation in Actinobacillus pleuropneumoniae serovar 12 str 1096
Subsystem of AGORA2 Actinobacillus pleuropneumoniae serovar 12 str 1096, a genome-scale metabolic model of Actinobacillus pleuropneumoniae serovar 12 str 1096, version 2.01. It holds 4 reactions and 1 gene.

reaction | equation | compartment | EC | gene rule | PMID
GD1b synthase | CMP-N-acetyl-beta-neuraminate(2-) + ganglioside GM1 <-> CMP + GD1b + H+ | cytosol | - | APPSER12_RS04170 | -
GD2 synthase | N-Acetyl-D-galactosaminyl-1,4-beta-N-acetylneuraminyl-2,3-alpha-D- galactosyl-1,4-beta-D-glucosylceramide + CMP-N-acetyl-beta-neuraminate(2-) <-> CMP + GD2 + H+ | cytosol | - | APPSER12_RS04170 | -
GQ1 synthase | CMP-N-acetyl-beta-neuraminate(2-) + GT1a <-> CMP + GQ1 + H+ | cytosol | - | APPSER12_RS04170 | -
GT1b synthase | CMP-N-acetyl-beta-neuraminate(2-) + N-acetylneuraminosyl-D-galactosyl-N-acetyl-D-galactosaminyl-(N-acetylneuraminosyl)-D-galactosyl-D-glucosylceramide dianion <-> CMP + GT1b + H+ | cytosol | - | APPSER12_RS04170 | -